A KEGG organism pathway
Organism: Methanosarcina siciliae T4/M (Prokaryotes > Archaea > Methanobacteriota > Methanosarcina)
Projected from a reference pathway through KEGG orthologs, so not all of it need apply to this organism.

Reactions:
  Trinitrotoluene => 4-Hydroxylamino-2,6-dinitrotoluene. Trinitrotoluene + 2 NADPH + 2 H+ <=> 4-Hydroxylamino-2,6-dinitrotoluene + 2 NADP+ + H2O (R08014, EC 1.-.-.-). Catalysed by N-ethylmaleimide reductase: MSSIT_3052.
  2,4-Diamino-6-nitrotoluene <=> 2,4-Diamino-6-hydroxylaminotoluene (R08034, EC 1.2.7.1, 1.2.7.4). Catalysed by pyruvate ferredoxin oxidoreductase alpha subunit: MSSIT_3923; pyruvate ferredoxin oxidoreductase beta subunit: MSSIT_3922, MSSIT_2114; pyruvate ferredoxin oxidoreductase delta subunit: MSSIT_3924; pyruvate ferredoxin oxidoreductase gamma subunit: MSSIT_3925; anaerobic carbon-monoxide dehydrogenase iron sulfur subunit: MSSIT_1290; anaerobic carbon-monoxide dehydrogenase catalytic subunit: MSSIT_0920.
  Trinitrotoluene => 4-Hydroxylamino-2,6-dinitrotoluene. Trinitrotoluene + 2 NADH + 2 H+ <=> 4-Hydroxylamino-2,6-dinitrotoluene + 2 NAD+ + H2O (R08017, EC 1.-.-.-). Catalysed by N-ethylmaleimide reductase: MSSIT_3052.
  Trinitrotoluene => 2-Hydroxylamino-4,6-dinitrotoluene. Trinitrotoluene + 2 NADH + 2 H+ <=> 2-Hydroxylamino-4,6-dinitrotoluene + 2 NAD+ + H2O (R08042, EC 1.-.-.-). Catalysed by N-ethylmaleimide reductase: MSSIT_3052.

Compounds on the reference map, across all species:
4-Cresol; (S)-Methylmalonate semialdehyde; 2,4-Dinitrotoluene; 2,4-Diaminotoluene; Trinitrotoluene; 4-Hydroxylamino-2,6-dinitrotoluene; 2-Hydroxylamino-4,6-dinitrotoluene; 4-Amino-2,6-dinitrotoluene; 2-Amino-4,6-dinitrotoluene; 2,4-Diamino-6-nitrotoluene; 2,6-Diamino-4-nitrotoluene; 2-Amino-4-nitrotoluene; 2,4-Diamino-6-hydroxylaminotoluene; 2,4,6-Triaminotoluene; 2,4,6-Trihydroxytoluene; 2,4-Dihydroxylamino-6-nitrotoluene; 4-Amino-2-hydroxylamino-6-nitrotoluene; 4,4',6,6'-Tetranitro-2,2'-azoxytoluene; 2,4',6,6'-Tetranitro-2',4-azoxytoluene; 2,2',6,6'-Tetranitro-4,4'-azoxytoluene; 2-Amino-5-hydroxyl-4-hydroxylamino-6-nitrotoluene; 4-Acetamido-2-amino-6-nitrotoluene; 4-Methyl-5-nitrocatechol; 2-Hydroxy-5-methylquinone; 2,4,5-Trihydroxytoluene; cis,cis-2,4-Dihydroxy-5-methyl-6-oxo-2,4-hexadienoate; 4-Amino-2-nitrotoluene

Name of this pathway: Nitrotoluene degradation - Methanosarcina siciliae T4/M
KEGG pathway msw00633
Class: Metabolism > Xenobiotics biodegradation and metabolism

Related pathways:
  Valine, leucine and isoleucine degradation; Toluene degradation
